Limonene and pinene degradation in Acinetobacter pittii TG6411
Subsystem of Acinetobacter_pittii_TG6411_SEED_model (opencobra/COBRA.papers), a genome-scale metabolic model of Acinetobacter pittii TG6411. It holds 3 reactions and 6 genes.
The model file names no subsystems; reactions are grouped by the subsystem or pathway that their identifiers have in BiGG, VMH, KEGG or MetaCyc, so a group may be only a fragment of its pathway.

- H2O + NAD + trans-2-Methyl-5-isopropylhexa-2,5-dienal ⇌ NADH + 2 H+ + trans-2-Methyl-5-isopropylhexa-2,5-dienoic acid in the cytosol_0. trans-2-Methyl-5-isopropylhexa-2,5-dienal dehydrogenase (EC 1.2.1.-), encoded by B801_RS0103375 or WP_016142294.1.
- H2O + NAD + cis-2-Methyl-5-isopropylhexa-2,5-dienal ⇌ NADH + 2 H+ + cis-2-Methyl-5-isopropylhexa-2,5-dienoic acid in the cytosol_0. cis-2-Methyl-5-isopropylhexa-2,5-dienal dehydrogenase (EC 1.2.1.-), encoded by WP_016142294.1 or B801_RS0103375.
- H2O + 3-Isopropylbut-3-enoyl-CoA ⇌ CoA + 2 H+ + 3-Isopropylbut-3-enoic acid in the cytosol_0. 3-Isopropylbut-3-enoyl-CoA thioesterase (EC 3.1.2.-), encoded by WP_017400075.1 or B801_RS0104075 or B801_RS0114460 or WP_000402510.1.